Degradation of aromatic compounds - Anoxybacillus gonensis
KEGG pathway agn01220
Organism: Anoxybacillus gonensis (Prokaryotes > Bacteria > Bacilli > Anoxybacillus)
The steps and any description are KEGG's general ones. This genome's genes are matched to them by orthology.
Only part of this genome's gene assignments is listed here.
Class: Pathway map

Reactions
  2-Hydroxymuconate <=> gamma-Oxalocrotonate (R03966, EC 5.3.2.6). Catalysed by 4-oxalocrotonate tautomerase: AFK25_14075.
  Acetaldehyde => Acetyl-CoA. Acetaldehyde + CoA + NAD+ <=> Acetyl-CoA + NADH + H+ (R00228, EC 1.2.1.10). Catalysed by acetaldehyde dehydrogenase / alcohol dehydrogenase: AFK25_14395.
  2-Hydroxy-5-methyl-cis,cis-muconate <=> 2-Oxo-5-methyl-cis-muconate (R05389, EC 5.3.2.6). Catalysed by 4-oxalocrotonate tautomerase: AFK25_14075.
  1-Hydroxymethylnaphthalene => 1-Naphthaldehyde. 1-Hydroxymethylnaphthalene + NAD+ <=> 1-Naphthaldehyde + NADH + H+ (R06917, EC 1.1.1.1). Catalysed by acetaldehyde dehydrogenase / alcohol dehydrogenase: AFK25_14395; alcohol dehydrogenase, propanol-preferring: AFK25_01850.
  (2-Naphthyl)methanol => 2-Naphthaldehyde. (2-Naphthyl)methanol + NAD+ <=> 2-Naphthaldehyde + NADH + H+ (R06927, EC 1.1.1.1). Catalysed by acetaldehyde dehydrogenase / alcohol dehydrogenase: AFK25_14395; alcohol dehydrogenase, propanol-preferring: AFK25_01850.
